A KEGG organism pathway
Organism: Geminocystis sp. NIES-3709 (Prokaryotes > Bacteria > Cyanobacteriota > Geminocystis)
Projected from a reference pathway through KEGG orthologs, so not all of it need apply to this organism.

Genes
GM3709_3147: DNA-directed RNA polymerase beta subunit [K03043; EC 2.7.7.6]
GM3709_2420: DNA-directed RNA polymerase gamma subunit [K03046; EC 2.7.7.6]
GM3709_3148: DNA-directed RNA polymerase delta [K03046; EC 2.7.7.6]
GM3709_2552: DNA-directed RNA polymerase alpha subunit [K03040; EC 2.7.7.6]
GM3709_1012: DNA-directed RNA polymerase omega subunit [K03060; EC 2.7.7.6]

Name of this pathway: RNA polymerase - Geminocystis sp. NIES-3709
KEGG pathway gen03020
Class: Genetic Information Processing > Transcription
